One subsystem of Ruminiclostridium_3 (cgj-tang/MAMBO_MCMC_run), a genome-scale metabolic model of Ruminiclostridium papyrosolvens DSM 2782: 3 reactions and 3 genes.
The model file names no subsystems; reactions are grouped by the subsystem or pathway that their identifiers have in BiGG, VMH, KEGG or MetaCyc, so a group may be only a fragment of its pathway.

- D-Mucic acid => H2O + 5-Dehydro-4-deoxy-D-glucarate in the cytosol_0. galactarate hydro lyase 5 dehydro 4 deoxy D glucarate forming (EC 4.2.1.42), encoded by fig|588581.3.peg.2831.
- Phosphate + H+ + GDP-L-galactose <=> GDP + L-Galactose 1-phosphate in the cytosol_0. rxn07493 (EC 2.7.7.-, 2.7.7.69), encoded by fig|588581.3.peg.3850.
- 2-Dehydro-3-deoxy-L-pentonate => H2O + 2,5-Dioxopentanoate in the cytosol_0. 2-Dehydro-3-deoxy-L-arabinonate hydro-lyase (EC 4.2.1.141, 4.2.1.43), encoded by fig|588581.3.peg.3749.

Subsystem: Ascorbate and aldarate metabolism